L-idonate degradation in Ancylobacter novellus DSM 506
Subsystem of KBase model GCF_000092925.1, a genome-scale metabolic model of Ancylobacter novellus DSM 506. It holds 3 reactions and 2 genes.
The model file names no subsystems; reactions are grouped by the subsystem or pathway that their identifiers have in BiGG, VMH, KEGG or MetaCyc, so a group may be only a fragment of its pathway.

reaction | equation | compartment | EC | gene rule | PMID
D-Gluconate:NADP+ 5-oxidoreductase | NADP + GLCN ⇌ NADPH + H+ + 5-Dehydrogluconate | cytosol | 1.1.1.69 | SNOV_RS09515 | -
L-Idonate:NADP oxidoreductase | NADP + L-Idonate ⇌ NADPH + H+ + 5-Dehydrogluconate | cytosol | 1.1.1.128, 1.1.1.264 | SNOV_RS09535 | -
L-Idonate:NAD oxidoreductase | NAD + L-Idonate ⇌ NADH + H+ + 5-Dehydrogluconate | cytosol | 1.1.1.264, 1.1.1.366 | SNOV_RS09535 | -

Genes: SNOV_RS09515, SNOV_RS09535